Staphylococcus_aureus_subsp._aureus_USA300_TCH1516_GCF_000017085.1 (wupeng1998/PEAR): Pyrimidine metabolism
Organism: Staphylococcus aureus subsp. aureus USA300
17 reactions and 5 genes.
The model file names no subsystems; reactions are grouped by the subsystem or pathway that their identifiers have in BiGG, VMH, KEGG or MetaCyc, so a group may be only a fragment of its pathway.

1. Uridine kinase (ITP:Uridine) (URIK3), EC 2.7.1.48
   ITP + Uridine => H+ + IDP + UMP  (cytosol)
   Genes: WP_000648617.1

2. DUTP:uridine 5'-phosphotransferase (DUTUP), EC 2.7.1.48
   DUTP + Uridine <=> DUDP + H+ + UMP  (cytosol)
   Genes: WP_000648617.1

3. DUTP:cytidine 5'-phosphotransferase (DUTCP), EC 2.7.1.48
   Cytidine + DUTP <=> CMP + DUDP + H+  (cytosol)
   Genes: WP_000648617.1

4. DTTP:uridine 5'-phosphotransferase (DTTUP), EC 2.7.1.48
   DTTP + Uridine => DTDP + H+ + UMP  (cytosol)
   Genes: WP_000648617.1

5. X (DHNCM)
   (S)-Dihydroorotate + H2O <=> N-Carbamoyl-L-aspartate + H+  (cytosol)
   Genes: WP_000767028.1

6. DCMP deaminase (DCMPDA), EC 3.5.4.12
   DCMP + H2O + H+ => DUMP + Ammonium  (cytosol)
   Genes: WP_000439693.1

7. Pyrimidine-nucleoside phosphorylase (cytosine) (PYNP1), EC 2.4.2.2
   Cytosine + Alpha-D-Ribose 1-phosphate <=> Cytidine + Phosphate  (cytosol)
   Genes: WP_001242318.1

8. DGTP:cytidine 5'-phosphotransferase (DGTCY), EC 2.7.1.48
   Cytidine + DGTP => CMP + DGDP + H+  (cytosol)
   Genes: WP_000648617.1

9. ITP:cytidine 5'-phosphotransferase (ITCY), EC 2.7.1.48
   Cytidine + ITP => CMP + H+ + IDP  (cytosol)
   Genes: WP_000644391.1

10. UTP:cytidine 5'-phosphotransferase (UTCY), EC 2.7.1.48
   Cytidine + UTP => CMP + H+ + UDP  (cytosol)
   Genes: WP_000648617.1

11. DATP:cytidine 5'-phosphotransferase (DATCY), EC 2.7.1.48
   Cytidine + DATP => CMP + DADP + H+  (cytosol)
   Genes: WP_000648617.1

12. DCTP:cytidine 5'-phosphotransferase (DCTCP), EC 2.7.1.48
   Cytidine + DCTP => CMP + DCDP + H+  (cytosol)
   Genes: WP_000648617.1

13. DTTP:cytidine 5'-phosphotransferase (DTTGY), EC 2.7.1.48
   Cytidine + DTTP => CMP + DTDP + H+  (cytosol)
   Genes: WP_000648617.1

14. DATP:uridine 5'-phosphotransferase (DATUP), EC 2.7.1.48
   DATP + Uridine => DADP + H+ + UMP  (cytosol)
   Genes: WP_000648617.1

15. DCTP:uridine 5'-phosphotransferase (DCTUP), EC 2.7.1.48
   DCTP + Uridine => DCDP + H+ + UMP  (cytosol)
   Genes: WP_000648617.1

16. DGTP:uridine 5'-phosphotransferase (DGTUP), EC 2.7.1.48
   DGTP + Uridine => DGDP + H+ + UMP  (cytosol)
   Genes: WP_000648617.1

17. UTP:uridine 5'-phosphotransferase (UTUP), EC 2.7.1.48
   Uridine + UTP => H+ + UDP + UMP  (cytosol)
   Genes: WP_000648617.1

Genes: WP_000648617.1, WP_000644391.1, WP_000767028.1, WP_000439693.1, WP_001242318.1